Path2Models BMID000000141126: Propanoate metabolism
Organism: Propionibacterium freudenreichii subsp. shermanii (strain ATCC 9614 / CIP 103027 / CIRM-BIA1)
18 reactions and 18 genes.
The model assigns no subsystems; reactions are grouped by the KEGG pathway of their KEGG reaction, so a group may be only a fragment of its pathway. Arrows are two-way because the pipeline did not curate directions.

1. Acetyl-CoA:acetyl-CoA C-acetyltransferase (MNXR341_i), EC 2.3.1.16, 2.3.1.9
   CoA + acetoacetyl-CoA(4-) <=> 2 acetyl-CoA(4-)  (intracellular)
   Genes: PFREUD_02820
   KEGG R00238

2. 3-Oxopropanoate:NAD+ oxidoreductase (decarboxylating, CoA-acetylating) (MNXR3607_i), EC 1.2.1.-, 1.2.1.18, 1.2.1.27
   CoA + 3-oxopropanoate + NAD(+) <=> NADH(2-) + CO(2) + acetyl-CoA(4-)  (intracellular)
   Genes: PFREUD_19100
   KEGG R00705

3. 3-Oxopropanoate:NADP+ oxidoreductase (decarboxylating, CoA-acetylating) (MNXR5704_i), EC 1.2.1.-, 1.2.1.18
   CO(2) + acetyl-CoA(4-) + NADPH <=> CoA + 3-oxopropanoate + NADP(+)  (intracellular)
   Genes: PFREUD_19100
   KEGG R00706

4. beta-alanine:2-oxoglutarate aminotransferase (MNXR32735_i), EC 2.6.1.19, 2.6.1.55
   3-oxopropanoate + L-glutamate <=> beta-alanine zwitterion + 2-oxoglutarate  (intracellular)
   Genes: PFREUD_09540 or PFREUD_21920
   KEGG R00908

5. L-Alanine:3-oxopropanoate aminotransferase (MNXR738_i), EC 2.6.1.18
   3-oxopropanoate + L-alanine zwitterion <=> beta-alanine zwitterion + pyruvate  (intracellular)
   Genes: PFREUD_09540 or PFREUD_21920
   KEGG R00907

6. 3-oxopropanoate:NADP+ oxidoreductase (CoA-malonylating) (MNXR8994_i), EC 1.2.1.-, 1.2.1.18, 1.2.1.75
   H(+) + malonyl-CoA(5-) + NADPH <=> CoA + 3-oxopropanoate + NADP(+)  (intracellular)
   Genes: PFREUD_19100
   KEGG R00740

7. Acetyl-CoA:carbon-dioxide ligase (ADP-forming) (MNXR358_i), EC 6.4.1.2
   H(+) + malonyl-CoA(5-) + ADP + phosphate <=> acetyl-CoA(4-) + ATP + bicarbonate  (intracellular)
   Genes: PFREUD_07100
   KEGG R00742

8. Propanoyl-CoA:carbon-dioxide ligase (ADP-forming) (MNXR4384_i), EC 6.4.1.3
   H(+) + (S)-methylmalonyl-CoA(5-) + ADP + phosphate <=> ATP + bicarbonate + propionyl-CoA(4-)  (intracellular)
   Genes: PFREUD_07170
   KEGG R01859

9. (S)-Methylmalonate semialdehyde:NAD+ oxidoreductase (CoA-propanoylating) (MNXR3609_i), EC 1.2.1.27
   CoA + NAD(+) + (S)-methylmalonate semialdehyde <=> NADH(2-) + CO(2) + propionyl-CoA(4-)  (intracellular)
   Genes: PFREUD_19100
   KEGG R00935

10. propanal:NAD+ oxidoreductase (CoA-acylating) (MNXR3606_i), EC 1.2.1.10, 1.2.1.27
   H(+) + NADH(2-) + propionyl-CoA(4-) <=> CoA + NAD(+) + propanal  (intracellular)
   Genes: PFREUD_09130
   KEGG R09097

11. 3-Oxopropanoate:NAD+ oxidoreductase (decarboxylating, CoA-acetylating) (MNXR15324_i), EC 1.2.1.18
   H(+) + NADH(2-) + (R)-methylmalonyl-CoA(5-) <=> CoA + NAD(+) + (S)-methylmalonate semialdehyde  (intracellular)
   Genes: PFREUD_19100
   KEGG R03381

12. 2-Hydroxybutyrate:NAD+ oxidoreductase (MNXR96_i), EC 1.1.1.27
   H(+) + NADH(2-) + 2-oxobutanoate <=> 2-hydroxybutyrate + NAD(+)  (intracellular)
   Genes: PFREUD_11570 or PFREUD_12840
   KEGG R01000

13. propane-1,2-diol hydro-lyase (MNXR7633_i), EC 4.2.1.28
   H2O + propanal <=> propane-1,2-diol  (intracellular)
   Genes: PFREUD_09020 or PFREUD_09030 or PFREUD_09040
   KEGG R02376

14. propanoyl-CoA:phosphate propanoyltransferase (MNXR4501_i), EC 2.3.1.8, 2.3.1.n10
   CoA + propanoyl phosphate <=> propionyl-CoA(4-) + phosphate  (intracellular)
   Genes: PFREUD_00700
   KEGG R00921

15. (R)-Methylmalonyl-CoA CoA-carbonylmutase (MNXR3604_i), EC 5.4.99.2
   succinyl-CoA(5-) <=> (R)-methylmalonyl-CoA(5-)  (intracellular)
   Genes: PFREUD_07650 or PFREUD_07660
   KEGG R00833

16. Methylmalonyl-CoA epimerase (MNXR3601_i), EC 5.1.99.1
   (R)-methylmalonyl-CoA(5-) <=> (S)-methylmalonyl-CoA(5-)  (intracellular)
   Genes: PFREUD_10590
   KEGG R02765

17. 3-Hydroxypropionyl-CoA hydro-lyase (MNXR4458_i), EC 4.2.1.116, 4.2.1.17
   H2O + acryloyl-CoA(4-) <=> 3-hydroxypropanoyl-CoA(4-)  (intracellular)
   Genes: PFREUD_06950
   KEGG R03045

18. ATP:propanoate phosphotransferase (MNXR4375_i), EC 2.7.2.1, 2.7.2.15
   ATP + propionate <=> propanoyl phosphate + ADP  (intracellular)
   Genes: PFREUD_00690
   KEGG R01353